KBase model GCF_000015245.1: Cofactor and Prosthetic Group Biosynthesis
Organism: Shewanella amazonensis SB2B
5 reactions and 10 genes.
The model file names no subsystems; reactions are grouped by the subsystem or pathway that their identifiers have in BiGG, VMH, KEGG or MetaCyc, so a group may be only a fragment of its pathway.

1. Biotin synthase, EC 2.8.1.6
   S-Adenosyl-L-methionine + S + Dethiobiotin → L-Methionine + H+ + BIOT + 5'-Deoxyadenosine  (cytosol)
   Genes: SAMA_RS07485

2. 2C-methyl-D-erythritol 2,4 cyclodiphosphate dehydratase
   NADH + H+ + 2-C-methyl-D-erythritol2-4-cyclodiphosphate → H2O + NAD + 1-Hydroxy-2-methyl-2-butenyl 4-diphosphate  (cytosol)
   Genes: SAMA_RS12370

3. protoporphyrinogen oxidase (anaerobic), EC 1.3.3.4
   3 Fumarate + ProtoporphyrinogenIX ⇌ 3 Succinate + Protoporphyrin  (cytosol)
   Genes: SAMA_RS00180 and SAMA_RS15045 and SAMA_RS00170

4. thiazole phosphate synthesis
   ATP + L-Tyrosine + L-Cysteine + 1-deoxy-D-xylulose5-phosphate → H2O + CO2 + PPi + AMP + L-Alanine + 2 H+ + 4-Methyl-5--2-phosphoethyl-thiazole + 4-Hydroxy-benzylalcohol  (cytosol)
   Genes: SAMA_RS17780 and SAMA_RS09725 and SAMA_RS09720 and SAMA_RS09730 and SAMA_RS07835

5. S-adenosylmethione:2-demethylmenaquinone methyltransferase
   S-Adenosyl-L-methionine + 2-Demethylmenaquinone 8 → S-Adenosyl-homocysteine + H+ + Menaquinone 8  (cytosol)